O-Antigen repeat unit biosynthesis - Listeria monocytogenes SLCC5850 (serotype 1/2a)
KEGG pathway lmoc00542
Organism: Listeria monocytogenes SLCC5850 (serotype 1/2a) (Prokaryotes > Bacteria > Bacilli > Listeria)
The steps and any description are KEGG's general ones. This genome's genes are matched to them by orthology.
Class: Metabolism > Glycan biosynthesis and metabolism

## Genes
* LMOSLCC5850_0962: undacaprenyl-phosphate N-acetylglucosaminyltransferase [K02851; EC 2.7.8.33, 2.7.8.35]
* LMOSLCC5850_2523: glycosyl transferase, group 4 family protein [K02851; EC 2.7.8.33, 2.7.8.35]
